One subsystem of AGORA2 Lactobacillus rhamnosus R0011, a genome-scale metabolic model of Lactobacillus rhamnosus R0011, version 2.01: 8 reactions and 12 genes.
Reactions are grouped by the subsystem they have in other AGORA2 strains.

1. ATP:2-deoxy-5-hydroxymethylcytidine-5-diphosphate phosphotransferase
   2-Deoxy-5-hydroxymethylcytidine-5-diphosphate + ATP ⇌ 2-Deoxy-5-hydroxymethylcytidine-5-triphosphate + ADP  (cytoplasm)
   Genes: WP_005685480.1

2. dCMP deaminase irreversible
   dCMP + H2O + H+ → dUMP + Ammonium  (cytoplasm)
   Genes: R0011_RS10655

3. dCTP aminohydrolase (dUMP-forming)
   dCTP + 2 H2O → dUMP + Ammonium + Diphosphate  (cytoplasm)
   Genes: R0011_RS10490 or WP_005687660.1

4. Deoxycytidine Deaminase, EC 3.5.4.5
   Deoxycytidine + H2O + H+ → Deoxyuridine + Ammonium  (cytoplasm)
   Genes: R0011_RS10490 or WP_005687660.1 or R0011_RS09885

5. DUTP Diphosphatase, EC 3.6.1.-, 3.6.1.23, 3.6.1.9
   dUTP + H2O → dUMP + H+ + Diphosphate  (cytoplasm)
   Genes: R0011_RS03340 or R0011_RS13225 or WP_005713280.1

6. Cytidine Deaminase, EC 3.5.4.5
   Cytidine + H2O + H+ → Ammonium + Uridine  (cytoplasm)
   Genes: R0011_RS10490 or WP_005687660.1 or R0011_RS09885

7. Pyrimidine-Nucleoside Phosphorylase (Uracil), EC 2.4.2.2, 2.4.2.3
   phosphate + Uridine ⇌ alpha-D-Ribose 1-phosphate + uracil  (cytoplasm)
   Genes: R0011_RS01045 or WP_005684669.1 or R0011_RS03245 or WP_005714544.1

8. pyrimidine nucleoside phosphorylase cytosine, EC 2.4.2.2
   cytosine + alpha-D-Ribose 1-phosphate ⇌ Cytidine + phosphate  (cytoplasm)
   Genes: WP_005684669.1 or R0011_RS01045

Subsystem: Pyrimidine catabolism